AGORA2 Escherichia coli KTE86: Steroid metabolism
Organism: Escherichia coli KTE86
3 reactions and 5 genes.

1. 3alpha,7alpha,24-trihydroxy-5beta-cholestanoyl-CoA oxidoreductase (NAD)
   25(S)-trihydroxycoprostanoyl-CoA + NAD+ <-> 3a,7a-Dihydroxy-5b-24-oxocholestanoyl-CoA + H+ + NADH  (cytosol)
   Genes: A1W5_RS08710 or A1W5_RS00615

2. 11-Deoxycorticosterone ketol-isomerase
   11-deoxycorticosterone <-> 20-Hydroxy-3-oxopregn-4-en-21-al  (cytosol)
   Genes: A1W5_RS06560 or WP_000724161.1

3. Steryl-Sulfatase, EC 3.1.6.2
   3beta-hydroxyandrost-5-en-17-one 3-sulfate(1-) + H2O -> 3beta-hydroxyandrost-5-en-17-one + H+ + sulfate  (cytosol)
   Genes: A1W5_RS01515